A KEGG organism pathway
Organism: Mycoplasmopsis fermentans JER (Prokaryotes > Bacteria > Mycoplasmatota > Mycoplasmopsis)
The steps and any description are KEGG's general ones. This genome's genes are matched to them by orthology.

Reactions
- N4-Acetylaminobutanal => 4-Acetamidobutanoate. N4-Acetylaminobutanal + NAD+ + H2O <=> 4-Acetamidobutanoate + NADH + H+ (R05050, EC 1.2.1.3). Catalysed by aldehyde dehydrogenase (NAD+): MFE_08180.
- 4-Aminobutyraldehyde => 4-Aminobutanoate. 4-Aminobutyraldehyde + NADP+ + H2O <=> 4-Aminobutanoate + NADPH + H+ (R01986, EC 1.2.1.3). Catalysed by aldehyde dehydrogenase (NAD+): MFE_08180.
- 4-Aminobutyraldehyde => 4-Aminobutanoate. 4-Aminobutyraldehyde + NAD+ + H2O <=> 4-Aminobutanoate + NADH + H+ (R02549, EC 1.2.1.3). Catalysed by aldehyde dehydrogenase (NAD+): MFE_08180.
- Peptide => L-Proline. Peptide + H2O <=> L-Proline + Peptide (R00135, EC 3.4.11.5). Catalysed by proline iminopeptidase: MFE_06780.

Name of this pathway: Arginine and proline metabolism - Mycoplasmopsis fermentans JER
KEGG pathway mfr00330
Class: Metabolism > Amino acid metabolism
